Pathway: Xylene degradation - Xanthomonas citri pv. citri mf20
KEGG pathway xcf00622
Organism: Xanthomonas citri pv. citri mf20 (Prokaryotes > Bacteria > other Gammaproteobacteria > Xanthomonas)
Projected from a reference pathway through KEGG orthologs, so not all of it need apply to this organism.
Class: Metabolism > Xenobiotics biodegradation and metabolism

[Reactions]
  p-Tolualdehyde => Toluate. p-Tolualdehyde + NADP+ + H2O <=> Toluate + NADPH + H+ (R05289, EC 1.2.1.28). Catalysed by benzaldehyde dehydrogenase (NAD): J172_00466.
  2-Methylbenzaldehyde => o-Toluate. 2-Methylbenzaldehyde + NADP+ + H2O <=> o-Toluate + NADPH + H+ (R05663, EC 1.2.1.28). Catalysed by benzaldehyde dehydrogenase (NAD): J172_00466.
  3-Methylbenzaldehyde => m-Methylbenzoate. 3-Methylbenzaldehyde + NADP+ + H2O <=> m-Methylbenzoate + NADPH + H+ (R05664, EC 1.2.1.28). Catalysed by benzaldehyde dehydrogenase (NAD): J172_00466.
  2-Hydroxy-2,4-pentadienoate => 4-Hydroxy-2-oxopentanoate. 2-Hydroxy-2,4-pentadienoate + H2O <=> 4-Hydroxy-2-oxopentanoate (R02601, EC 4.2.1.80). Catalysed by 2-keto-4-pentenoate hydratase: J172_00269.

[Compounds on the reference map, across all species]
Pyruvate; Acetyl-CoA; Acetaldehyde; Propanoyl-CoA; Propanal; 2-Hydroxy-2,4-pentadienoate; Toluate; 2,3-Dihydroxytoluene; 4-Hydroxy-2-oxopentanoate; 2-Hydroxy-6-keto-2,4-heptadienoate; p-Cymene; p-Cumic alcohol; 4-Isopropylbenzaldehyde; p-Cumate; cis-2,3-Dihydroxy-2,3-dihydro-p-cumate; 2,3-Dihydroxy-p-cumate; 2-Hydroxy-3-carboxy-6-oxo-7-methylocta-2,4-dienoate; 2-Hydroxy-6-oxo-7-methylocta-2,4-dienoate; 1,6-Dihydroxy-5-methylcyclohexa-2,4-dienecarboxylate; cis-1,2-Dihydroxy-4-methylcyclohexa-3,5-diene-1-carboxylate; 4-Methylcatechol; 1,2-Dihydroxy-6-methylcyclohexa-3,5-dienecarboxylate; p-Xylene; 4-Methylbenzyl alcohol; p-Tolualdehyde; 2-Hydroxy-5-methyl-cis,cis-muconic semialdehyde; 4-Hydroxy-2-oxohexanoic acid; m-Xylene; 3-Methylbenzaldehyde; m-Methylbenzoate; o-Xylene; 2-Methylbenzyl alcohol; 2-Methylbenzaldehyde; o-Toluate; 3-Methylbenzyl alcohol; 2-Hydroxy-5-methyl-cis,cis-muconate; 2-Oxo-5-methyl-cis-muconate; 2-Hydroxy-cis-hex-2,4-dienoate

[Related pathways]
  Glycolysis / Gluconeogenesis; Citrate cycle (TCA cycle); Toluene degradation; Propanoate metabolism
